blankName (saracardoso/Metabolic_Models): Glycerophospholipid metabolism
Organism: Homo sapiens
94 reactions and 109 genes.

1. MAR00448, EC 2.7.1.30
   ATP + glycerol → ADP + H+ + sn-glycerol-3-phosphate  (mitochondria)
   Genes: GK5 or GK2 or GK or GK3
   Evidence: PMID 6316940 Closed in the default model.

2. MAR00579, EC 2.3.1.15
   sn-glycerol-3-phosphate + acyl-CoA pool → CoA + 1-acylglycerol-3P pool  (mitochondria)
   Genes: GPAM or GPAT3 or GPAT4 or GPAT2
   Evidence: PMID 12573444, 17170135, 17389595

3. MAR00580, EC 2.3.1.51
   1-acylglycerol-3P pool + acyl-CoA pool → CoA + phosphatidate-CL pool  (mitochondria)
   Genes: ABHD5 or AGPAT4 or MBOAT2 or AGPAT5 or AGPAT3 or AGPAT2 or MBOAT1 or LCLAT1 or AGPAT1
   Evidence: PMID 16620771

4. MAR00581, EC 2.7.7.41
   CTP + H+ + phosphatidate-CL pool → CDP-diacylglycerol-CL pool + PPi  (mitochondria)
   Genes: CDS2 or CDS1
   Evidence: PMID 1330695, 9115637

5. MAR00582, EC 2.7.8.5
   CDP-diacylglycerol-CL pool + sn-glycerol-3-phosphate → CMP + H+ + PGP-CL pool  (mitochondria)
   Genes: PGS1
   Evidence: PMID 10799718, 12531542, 566612 Closed in the default model.

6. MAR00584, EC 3.1.3.27
   H2O + PGP-CL pool → PG-CL pool + Pi  (mitochondria)
   Evidence: PMID 10799718, 12531542, 566612 Closed in the default model.

7. MAR00586, EC 2.7.8.-
   CDP-diacylglycerol-CL pool + PG-CL pool → CL pool + CMP + H+  (mitochondria)
   Genes: CRLS1
   Evidence: PMID 10799718, 12531542, 1550861, 566612, 7833797

8. MAR00481, EC 1.1.1.8
   DHAP + H+ + NADH → NAD+ + sn-glycerol-3-phosphate  (peroxisome)
   Genes: GPD1L or GPD1
   Evidence: PMID 17045662, 7772607 Closed in the default model.

9. MAR00589, EC 2.3.1.51
   1-acylglycerol-3P pool + acyl-CoA pool → CoA + phosphatidate-LD-PC pool  (cytosol)
   Genes: ABHD5 or AGPAT4 or MBOAT2 or AGPAT5 or AGPAT3 or AGPAT2 or MBOAT1 or LCLAT1 or AGPAT1
   Evidence: PMID 16620771 Closed in the default model.

10. MAR00597, EC 3.1.3.4
   H2O + phosphatidate-LD-PC pool → 1,2-diacylglycerol-LD-PC pool + Pi  (cytosol)
   Genes: PLPP1 or LPIN2 or PLPPR2 or PLPPR4 or PLPPR3 or LPIN3 or LPIN1 or PLPP2 or PLPP5 or PLPP3 or PLPP4
   Evidence: PMID 8403799, 9370313 Closed in the default model.

11. MAR00625, EC 2.7.8.2
   1,2-diacylglycerol-LD-PC pool + CDP-choline → CMP + H+ + PC-LD pool  (cytosol)
   Genes: CHPT1 or CEPT1
   Evidence: PMID 3029085, 6295501

12. MAR00623, EC 2.7.8.29
   PC-LD pool + serine → choline + PS-LD pool  (cytosol)
   Genes: PTDSS1
   Evidence: PMID 10718344, 10600531

13. MAR00636, EC 2.7.1.32
   ATP + choline → ADP + H+ + phosphocholine  (cytosol)
   Genes: CHKB or CHKA
   Evidence: PMID 11964179, 1618328, 199433, 9370318

14. MAR00638, EC 2.7.7.15
   CTP + H+ + phosphocholine → CDP-choline + PPi  (cytosol)
   Genes: PCYT1B or PCYT1A
   Evidence: PMID 10480912, 2557076, 8385107, 9593753

15. MAR00468, EC 2.7.8.2
   1,2-diacylglycerol-bile-PC pool + CDP-choline → bile-PC pool + CMP + H+  (cytosol)
   Genes: CHPT1 or CEPT1
   Evidence: PMID 3029085, 6295501 Closed in the default model.

16. MAR08424, EC 3.1.3.75
   H2O + phosphocholine → choline + Pi  (cytosol)
   Genes: PHOSPHO1

17. MAR00640, EC 2.3.1.6
   acetyl-CoA + choline → acetylcholine + CoA  (cytosol)
   Genes: CHAT Closed in the default model.

18. MAR00641, EC 3.1.1.7, 3.1.1.8
   acetylcholine + H2O → acetate + choline + H+  (cytosol)
   Genes: ACHE or BCHE Closed in the default model.

19. MAR00627, EC 4.1.1.65
   H+ + PS-LD pool → CO2 + PE-LD pool  (cytosol)
   Genes: PISD

20. MAR00622, EC 2.7.8.29
   PE-LD pool + serine → ethanolamine + PS-LD pool  (cytosol)
   Genes: PTDSS2
   Evidence: PMID 15052332

21. MAR00647, EC 4.3.1.7
   ethanolamine → acetaldehyde + H+ + NH3  (cytosol) Closed in the default model.

22. MAR00648, EC 2.7.1.82
   ATP + ethanolamine → ADP + ethanolamine-phosphate + H+  (cytosol)
   Genes: CHKB or CHKA or ETNK1 or ETNK2
   Evidence: PMID 216713, 9370318

23. MAR00649, EC 3.1.3.75
   ethanolamine-phosphate + H2O → ethanolamine + Pi  (cytosol)
   Genes: PHOSPHO1
   Evidence: PMID 14983068

24. MAR00651, EC 2.7.7.14
   CTP + ethanolamine-phosphate + H+ → CDP-ethanolamine + PPi  (cytosol)
   Genes: PCYT2
   Evidence: PMID 8385107

25. MAR00614, EC 2.7.8.1
   1,2-diacylglycerol-LD-PE pool + CDP-ethanolamine → CMP + H+ + PE-LD pool  (cytosol)
   Genes: CEPT1 or SELENOI
   Evidence: PMID 17132865

26. MAR00642, EC 3.1.4.4
   H2O + PE-LD pool → ethanolamine + H+ + phosphatidate-LD-PE pool  (cytosol)
   Genes: PLD1 or PLD3 or PLD2 or PLD4
   Evidence: PMID 1869526 Closed in the default model.

27. MAR00598, EC 3.1.3.4
   H2O + phosphatidate-LD-PE pool → 1,2-diacylglycerol-LD-PE pool + Pi  (cytosol)
   Genes: PLPP1 or LPIN2 or PLPPR2 or PLPPR4 or PLPPR3 or LPIN3 or LPIN1 or PLPP2 or PLPP5 or PLPP3 or PLPP4
   Evidence: PMID 8403799, 9370313

28. MAR00643, EC 3.1.1.4
   H2O + PE-LD pool → 1-acyl-PE pool + H+ + fatty acid pool  (cytosol)
   Genes: PLA2G10 or PLA2G3 or PLA2G4C or PLA2G4A or PLA2G2D or PLA2G12A or PLA2G5 or PLA2G12B or PLA2G2F or PLA2G4D or PLB1 or PLA2G4F or JMJD7-PLA2G4B or PLA2G1B or PLAAT3 or PLA2G6 or PLA2G2C or PLA2G4E or PLA2G2A or PLA2G2E or PLA2G4B

29. MAR00644, EC 2.3.1.23
   1-acyl-PE pool + acyl-CoA pool → CoA + PE-LD pool  (cytosol)
   Genes: LPCAT2 or LPCAT3 or LPCAT1 or LPCAT4 Closed in the default model.

30. MAR00653, EC 2.1.1.17
   PE-LD pool + SAM → H+ + PE-NME-LD pool + SAH  (cytosol)
   Genes: PEMT

31. MAR00654, EC 2.1.1.17
   PE-NME-LD pool + SAM → H+ + PPE-NME2-LD pool + SAH  (cytosol)
   Genes: PEMT
   Evidence: PMID 12431977

32. MAR00657, EC 2.1.1.17
   PPE-NME2-LD pool + SAM → H+ + PC-LD pool + SAH  (cytosol)
   Genes: PEMT
   Evidence: PMID 12431977

33. MAR00629, EC 3.1.4.4
   H2O + PC-LD pool → choline + H+ + phosphatidate-LD-PC pool  (cytosol)
   Genes: PLD1 or PLD3 or PLD2 or PLD4 or PLD6
   Evidence: PMID 10425394, 10818442, 1869526 Closed in the default model.

34. MAR00630, EC 3.1.1.4
   H2O + PC-LD pool → 2-lysolecithin pool + H+ + fatty acid pool  (cytosol)
   Genes: PLA2G10 or PLA2G3 or PLA2G4C or PLA2G4A or PLA2G2D or PLA2G12A or PLA2G5 or PLA2G12B or PLA2G2F or PLA2G4D or PLB1 or PLA2G4F or JMJD7-PLA2G4B or PLA2G1B or PLAAT3 or PLA2G6 or PLA2G2C or PLA2G4E or PLA2G2A or PLA2G2E or PLA2G4B
   Evidence: PMID 11275266, 14744027, 7356635 Closed in the default model.

35. MAR00632, EC 2.3.1.23
   2-lysolecithin pool + acyl-CoA pool → CoA + PC-LD pool  (cytosol)
   Genes: LPCAT2 or LPCAT3 or LPCAT1 or LPCAT4

36. MAR00634, EC 2.3.1.43
   cholesterol + PC-LD pool → 2-lysolecithin pool + cholesterol-ester pool  (cytosol)
   Genes: LCAT
   Evidence: PMID 4335615, 4340992, 9829992

37. MAR00633, EC 3.1.1.5
   2-lysolecithin pool + H2O → H+ + sn-glycerol-3-PC + fatty acid pool  (cytosol)
   Genes: LYPLA2 or PNPLA6 or PLA2G15 or LGALS13 or CLC or PLA2G4A or LYPLA1 or PNPLA7 or PNPLA8 or PLB1 or ASPG or CLCF1 Closed in the default model.

38. MAR00635, EC 3.1.4.2
   H2O + sn-glycerol-3-PC → choline + H+ + sn-glycerol-3-phosphate  (cytosol)
   Genes: GPCPD1

39. MAR00483, EC 1.1.5.3
   sn-glycerol-3-phosphate [cytosol] + ubiquinone [mitochondria] → DHAP [cytosol] + ubiquinol [mitochondria]
   Genes: GPD2
   Evidence: PMID 11955283, 2115809, 2923620, 3338458, 340460, 8401296, 8549872, 8579375, 9171333, 9244403, 9559543 Closed in the default model.

40. MAR00478, EC 1.1.1.94
   DHAP + H+ + NADPH → NADP+ + sn-glycerol-3-phosphate  (cytosol)
   Genes: GPD1
   Evidence: PMID 16460752 Closed in the default model.

41. MAR00482, EC 1.1.5.3
   FAD + sn-glycerol-3-phosphate → DHAP + FADH2  (cytosol)
   Genes: GPD2

42. MAR00479, EC 1.1.1.8
   DHAP + H+ + NADH → NAD+ + sn-glycerol-3-phosphate  (cytosol)
   Genes: GPD1L or GPD1
   Evidence: PMID 17045662, 7772607 Closed in the default model.

43. Phosphatidyl-CMP: Glycerophosphate Phosphatidyltransferase, EC 2.7.8.11
   sn-glycerol-3-phosphate + CDP-diacylglycerol-CL pool → CMP + H+ + PGP-CL pool  (cytosol)
   Genes: PGS1
   Evidence: PMID 10799718

44. Phosphatidylglycerol Phosphate Phosphatase (Homo Sapiens), EC 3.1.3.27
   H2O + PGP-CL pool → Pi + PG-CL pool  (cytosol)
   Genes: PTPMT1
   Evidence: PMID 10799718

45. Cardiolipin Synthase (Homo Sapiens), EC 2.3.1.21
   PG-CL pool + CDP-diacylglycerol-CL pool → CL pool + CMP + H+  (cytosol)
   Genes: CRLS1
   Evidence: PMID 10799718

46. MAR09805, EC 3.1.4.38
   H2O + sn-glycerol-3-PC → glycerol + H+ + phosphocholine  (cytosol)
   Genes: ENPP6 Closed in the default model.

47. MAR00450, EC 2.7.1.30
   ATP + glycerol → ADP + H+ + sn-glycerol-3-phosphate  (cytosol)
   Genes: GK5 or GK2 or GK or GK3
   Evidence: PMID 15845384, 6316940

48. Glycerophosphocholine Phosphodiesterase, EC 3.1.4.2
   H2O + sn-glycerol-3-PC → choline + H+ + Glycerol 2-Phosphate  (cytosol)
   Genes: GPCPD1
   Evidence: PMID 182119, 3829393

49. MAR07597
   alkyl-glycerone-3-phosphate + 2 H+ + NADPH + fatty acid pool → 2-acyl-1-alkyl-sn-glycero-3-phosphate + H2O + NADP+  (cytosol) Closed in the default model.

50. MAR00645, EC 3.1.1.5
   1-acyl-PE pool + H2O → H+ + sn-glycerol-3-PE + fatty acid pool  (cytosol)
   Genes: LYPLA2 or PNPLA6 or PLA2G15 or LGALS13 or CLC or PLA2G4A or LYPLA1 or PNPLA7 or PNPLA8 or PLB1 or ASPG or CLCF1

51. MAR00646, EC 3.1.4.2
   H2O + sn-glycerol-3-PE → ethanolamine + H+ + sn-glycerol-3-phosphate  (cytosol)
   Genes: GPCPD1

52. MAR00615, EC 2.7.8.1
   1,2-diacylglycerol-LD-PS pool + CDP-ethanolamine → CMP + H+ + PE-PS-LD pool  (cytosol)
   Genes: CEPT1 or SELENOI
   Evidence: PMID 17132865

53. MAR00616, EC 4.1.1.65
   CO2 + PE-PS-LD pool → H+ + PS-LD pool  (cytosol)
   Genes: PISD
   Evidence: PMID 15052332, 6859873, 9211308

54. MAR00660, EC 3.1.4.4
   H2O + PS-LD pool → H+ + phosphatidate-LD-PS pool + serine  (cytosol)
   Genes: PLD1 or PLD3 or PLD2 or PLD4
   Evidence: PMID 11182251 Closed in the default model.

55. MAR00599, EC 3.1.3.4
   H2O + phosphatidate-LD-PS pool → 1,2-diacylglycerol-LD-PS pool + Pi  (cytosol)
   Genes: PLPP1 or LPIN2 or PLPPR2 or PLPPR4 or PLPPR3 or LPIN3 or LPIN1 or PLPP2 or PLPP5 or PLPP3 or PLPP4
   Evidence: PMID 8403799, 9370313

56. MAR04627, EC 2.1.1.103
   ethanolamine-phosphate + SAM → H+ + N-methylethanolamine-phosphate + SAH  (cytosol)
   Genes: CYP27A1
   Evidence: PMID 2403362 Closed in the default model.

57. MAR04838, EC 2.1.1.103
   N-methylethanolamine-phosphate + SAM → 2 H+ + phosphodimethylethanolamine + SAH  (cytosol)
   Genes: CYP27A1
   Evidence: PMID 2403362 Closed in the default model.

58. MAR04839, EC 2.1.1.103
   phosphodimethylethanolamine + SAM → phosphocholine + SAH  (cytosol)
   Genes: CYP27A1
   Evidence: PMID 2403362 Closed in the default model.

59. MAR00590, EC 2.3.1.51
   1-acylglycerol-3P pool + acyl-CoA pool → CoA + phosphatidate-LD-PE pool  (cytosol)
   Genes: ABHD5 or AGPAT4 or MBOAT2 or AGPAT5 or AGPAT3 or AGPAT2 or MBOAT1 or LCLAT1 or AGPAT1
   Evidence: PMID 16620771 Closed in the default model.

60. MAR00591, EC 2.3.1.51
   1-acylglycerol-3P pool + acyl-CoA pool → CoA + phosphatidate-LD-PS pool  (cytosol)
   Genes: ABHD5 or AGPAT4 or MBOAT2 or AGPAT5 or AGPAT3 or AGPAT2 or MBOAT1 or LCLAT1 or AGPAT1
   Evidence: PMID 16620771

61. MAR00592, EC 2.3.1.51
   1-acylglycerol-3P pool + acyl-CoA pool → CoA + phosphatidate-LD-PI pool  (cytosol)
   Genes: ABHD5 or AGPAT4 or MBOAT2 or AGPAT5 or AGPAT3 or AGPAT2 or MBOAT1 or LCLAT1 or AGPAT1
   Evidence: PMID 16620771 Closed in the default model.

62. MAR00600, EC 3.1.3.4
   H2O + phosphatidate-LD-PI pool → 1,2-diacylglycerol-LD-PI pool + Pi  (cytosol)
   Genes: PLPP1 or LPIN2 or PLPPR2 or PLPPR4 or PLPPR3 or LPIN3 or LPIN1 or PLPP2 or PLPP5 or PLPP3 or PLPP4
   Evidence: PMID 8403799, 9370313 Closed in the default model.

63. MAR00607, EC 2.7.7.41
   CDP-diacylglycerol-LD-PI pool + PPi ⇌ CTP + H+ + phosphatidate-LD-PI pool  (cytosol)
   Genes: CDS2 or CDS1
   Evidence: PMID 1330695, 9370329

64. Phosphatidate Cytidylyltransferase, EC 2.7.7.41
   CTP + H+ + phosphatidate-LD-PI pool → CDP-diacylglycerol-LD-PI pool + PPi  (cytosol)
   Genes: CDS2 or CDS1

65. MAR00610, EC 2.7.8.11
   CDP-diacylglycerol-LD-PI pool + inositol → CMP + H+ + PI pool  (cytosol)
   Genes: CDIPT
   Evidence: PMID 9370331 Closed in the default model.

66. MAR00593, EC 2.3.1.51
   1-acylglycerol-3P pool + acyl-CoA pool → CoA + phosphatidate-LD-SM pool  (cytosol)
   Genes: ABHD5 or AGPAT4 or MBOAT2 or AGPAT5 or AGPAT3 or AGPAT2 or MBOAT1 or LCLAT1 or AGPAT1
   Evidence: PMID 16620771

67. MAR00601, EC 3.1.3.4
   H2O + phosphatidate-LD-SM pool → 1,2-diacylglycerol-LD-SM pool + Pi  (cytosol)
   Genes: PLPP1 or LPIN2 or PLPPR2 or PLPPR4 or PLPPR3 or LPIN3 or LPIN1 or PLPP2 or PLPP5 or PLPP3 or PLPP4
   Evidence: PMID 8403799, 9370313

68. MAR00594, EC 2.3.1.51
   1-acylglycerol-3P-bile-PC pool + acyl-CoA-bile-PC pool → CoA + phosphatidate-bile-PC pool  (cytosol)
   Genes: ABHD5 or AGPAT4 or MBOAT2 or AGPAT5 or AGPAT3 or AGPAT2 or MBOAT1 or LCLAT1 or AGPAT1
   Evidence: PMID 16620771 Closed in the default model.

69. MAR00602, EC 3.1.3.4
   H2O + phosphatidate-bile-PC pool → 1,2-diacylglycerol-bile-PC pool + Pi  (cytosol)
   Genes: PLPP1 or LPIN2 or PLPPR2 or PLPPR4 or PLPPR3 or LPIN3 or LPIN1 or PLPP2 or PLPP5 or PLPP3 or PLPP4
   Evidence: PMID 15258914, 17463059 Closed in the default model.

70. MAR00613, EC 2.7.8.11
   CDP-diacylglycerol-LD-PI pool + inositol → CMP + H+ + PI pool  (endoplasmic reticulum)
   Genes: CDIPT
   Evidence: PMID 9370331 Closed in the default model.

71. MAR07591, EC 1.1.1.2
   NADP+ + 1-acylglycerol-3P pool ⇌ acylglycerone-phosphate + H+ + NADPH  (cytosol)
   Genes: AKR1A1
   Evidence: PMID 7669785

72. MAR07594, EC 2.5.1.26
   acylglycerone-phosphate + Hydroxy Alkyl Chain → alkyl-glycerone-3-phosphate + H+ + fatty acid pool  (peroxisome)
   Genes: AGPS

73. MAR07612, EC 3.1.1.47
   2-acetyl-1-alkyl-sn-glycero-3-phosphocholine + H2O → 1-organyl-2-lyso-sn-glycero-3-phosphocholine + acetate + H+  (extracellular)
   Genes: PLA2G7 Closed in the default model.

74. MAR07755, EC 2.7.1.29
   ATP + glycerone → ADP + DHAP + H+  (extracellular)
   Genes: TKFC

75. MAR08362, EC 2.3.1.6
   acetylcholine + CoA → acetyl-CoA + choline  (nucleus)
   Genes: CHAT Closed in the default model.

76. MAR08421, EC 3.1.1.7, 3.1.1.8
   acetylcholine + H2O → acetate + choline + H+  (extracellular)
   Genes: ACHE or BCHE Closed in the default model.

77. MAR08519, EC 3.1.1.47
   2-acetyl-1-alkyl-sn-glycero-3-phosphocholine + H2O → 1-alkyl-2-lysoglycerol-3-phosphocholine + acetate + H+  (extracellular)
   Genes: PLA2G7 Closed in the default model.

78. MAR08522
   1-radyl-2-acyl-sn-glycero-3-phosphocholine + H2O → 1-alkyl-2-lysoglycerol-3-phosphocholine + H+ + fatty acid pool  (cytosol) Closed in the default model.

79. MAR08521
   1-alkyl-2-lysoglycerol-3-phosphocholine + acetyl-CoA → 2-acetyl-1-alkyl-sn-glycero-3-phosphocholine + CoA  (cytosol)
   Genes: LPCAT2 or LPCAT1 or LPCAT4 Closed in the default model.

80. MAR07611, EC 3.1.1.47
   2-acetyl-1-alkyl-sn-glycero-3-phosphocholine + H2O → 1-organyl-2-lyso-sn-glycero-3-phosphocholine + acetate + H+  (cytosol)
   Genes: PAFAH1B1 or PAFAH1B3 or PAFAH2 or ASPG or PAFAH1B2 Closed in the default model.

81. MAR07613, EC 2.3.1.67
   1-organyl-2-lyso-sn-glycero-3-phosphocholine + acetyl-CoA → 2-acetyl-1-alkyl-sn-glycero-3-phosphocholine + CoA  (cytosol)
   Genes: LPCAT2 or LPCAT1 Closed in the default model.

82. MAR08518, EC 3.1.1.47
   2-acetyl-1-alkyl-sn-glycero-3-phosphocholine + H2O → 1-alkyl-2-lysoglycerol-3-phosphocholine + acetate + H+  (cytosol)
   Genes: PAFAH1B1 or PAFAH1B3 or PAFAH2 or ASPG or PAFAH1B2 Closed in the default model.

83. RE3378C, EC 1.14.14.1
   1-alkyl-2-lysoglycerol-3-phosphocholine + H2O → choline + H+ + 1-Alkyl-Sn-Glycerol 3-Phosphate  (cytosol) Closed in the default model.

84. RE3039C
   acetyl-CoA + 1-Alkyl-Sn-Glycerol 3-Phosphate ⇌ CoA + 1-Alkyl-2-Acetyl-Sn-Glycerol 3-Phosphate  (cytosol)

85. Alkylacetylglycerophosphatase, EC 3.1.3.59
   H2O + 1-Alkyl-2-Acetyl-Sn-Glycerol 3-Phosphate ⇌ 1-alkyl-2-acetyl-sn-glycerol + Pi  (cytosol)
   Evidence: PMID 8786821

86. MAR08523, EC 3.1.4.4
   H2O + PC-LD pool → choline + H+ + phosphatidate-LD-PC pool  (Golgi apparatus)
   Genes: PLD1 or PLD3 or PLD2 or PLD4 Closed in the default model.

87. Phosphatidate Cytidylyltransferase, EC 2.7.7.41
   CTP + H+ + phosphatidate-LD-PI pool → PPi + CDP-diacylglycerol-LD-PI pool  (mitochondria)
   Genes: CDS2 or CDS1

88. Diacylglycerol Phosphate Kinase (Homo Sapiens), EC 2.7.1.107
   1,2-diacylglycerol-LD-TAG pool + ATP → ADP + H+ + phosphatidate-LD-TAG pool  (nucleus)
   Genes: DGKZ or DGKI Closed in the default model.

89. Phosphatidylethanolamine N-Methyltransferase, EC 2.1.1.17
   PE-LD pool + 3 SAM → 3 H+ + PC-LD pool + 3 SAH  (endoplasmic reticulum)
   Genes: PEMT
   Evidence: PMID 9989271

90. MAR08525, EC 3.1.4.4
   H2O + PC-LD pool → choline + H+ + phosphatidate-LD-PC pool  (endoplasmic reticulum)
   Genes: PLD1 or PLD3 or PLD2 or PLD4 Closed in the default model.

91. Phosphatidylserine Decarboxylase, EC 4.1.1.65
   H+ + PS-LD pool → CO2 + PE-LD pool  (mitochondria)
   Genes: PISD
   Evidence: PMID 15052331, 9370338

92. Phosphatidylethanolamine N-Methyltransferase, EC 2.1.1.17
   PE-LD pool + 3 SAM → 3 H+ + 3 SAH + PC-LD pool  (mitochondria)
   Genes: PEMT
   Evidence: PMID 9989271

93. Choline Phosphatase, EC 3.1.4.4
   H2O + PC-LD pool → choline + H+ + phosphatidate-LD-PC pool  (mitochondria)
   Genes: PLD1
   Evidence: PMID 11481335, 8530346 Closed in the default model.

94. Alcohol Dehydrogenase (NADP+), EC 1.1.1.2
   alkyl-glycerone-3-phosphate + H+ + NADPH → NADP+ + 1-Alkyl-Sn-Glycerol 3-Phosphate  (cytosol)
   Genes: AKR1A1
   Evidence: PMID 3615425